A KEGG organism pathway
Organism: Aurantimicrobium sp. INA4 (Prokaryotes > Bacteria > Actinomycetota > Aurantimicrobium)
Derived from the reference map by orthology, which does not show that the pathway is active here.
Only part of this genome's gene assignments is listed here.

Reactions
- di-trans,poly-cis-Undecaprenyl diphosphate => di-trans,poly-cis-Undecaprenyl phosphate. di-trans,poly-cis-Undecaprenyl diphosphate + H2O <=> di-trans,poly-cis-Undecaprenyl phosphate + Orthophosphate (R05627, EC 3.6.1.27). Catalysed by undecaprenyl-diphosphatase: uppP2 (AINA4_07460).
- UDP-N-acetyl-D-glucosamine + di-trans,poly-cis-Undecaprenyl phosphate => N-Acetyl-alpha-D-glucosaminyl-diphospho-ditrans,octacis-undecaprenol. UDP-N-acetyl-D-glucosamine + di-trans,poly-cis-Undecaprenyl phosphate <=> N-Acetyl-alpha-D-glucosaminyl-diphospho-ditrans,octacis-undecaprenol + UMP (R12859, EC 2.7.8.33). Catalysed by UDP-GlcNAc:undecaprenyl-phosphate/decaprenyl-phosphate GlcNAc-1-phosphate transferase: AINA4_11430.

Name of this pathway: Teichoic acid biosynthesis - Aurantimicrobium sp. INA4
KEGG pathway aut00552
Class: Metabolism > Glycan biosynthesis and metabolism
